3-hydroxy-4-methyl-anthranilate biosynthesis II in an organism or community that the file does not name
Subsystem of Andres (Talon-Jost/SynCom), a genome-scale metabolic model of an organism or community that the file does not name. It holds 13 reactions and 3 genes.

1. L-tryptophan:oxygen 2,3-oxidoreductase (decyclizing) (rxn00478_c0), EC 1.13.11.11, 1.13.11.52
   O2 + L-Tryptophan => N-Formylkynurenine  (cytosol)
   Genes: gnl_DSMZ_unitig_0_quiver_consensus_844451_845338

2. N-Formyl-L-kynurenine amidohydrolase (rxn01437_c0), EC 3.5.1.9
   H2O + N-Formylkynurenine <=> H+ + Formate + L-Kynurenine  (cytosol)
   Genes: gnl_DSMZ_unitig_0_quiver_consensus_843775_844401

3. N-Formylanthranilate amidohydrolase (rxn00729_c0), EC 3.5.1.9
   H2O + Formylanthranilate <=> H+ + Formate + Anthranilate  (cytosol)
   Genes: gnl_DSMZ_unitig_0_quiver_consensus_843775_844401

4. Aryl-formylamine amidohydrolase (rxn03362_c0), EC 3.5.1.9
   H2O + 5-Hydroxy-N-formylkynurenine <=> H+ + Formate + 5-Hydroxykynurenine  (cytosol)
   Genes: gnl_DSMZ_unitig_0_quiver_consensus_843775_844401

5. L-Kynurenine hydrolase (rxn00728_c0), EC 3.7.1.3
   H2O + L-Kynurenine => H+ + L-Alanine + Anthranilate  (cytosol)
   Genes: gnl_DSMZ_unitig_0_quiver_consensus_4352625_4351483

6. L-Kynurenine,NADPH:oxygen oxidoreductase (3-hydroxylating) (rxn01438_c0), EC 1.14.13.9
   H+ + O2 + NADPH + L-Kynurenine => H2O + NADP + 3-Hydroxy-L-kynurenine  (cytosol)

7. 3-Hydroxy-L-kynurenine hydrolase (rxn01930_c0), EC 3.7.1.3
   H2O + 3-Hydroxy-L-kynurenine => H+ + L-Alanine + 3-Hydroxyanthranilate  (cytosol)
   Genes: gnl_DSMZ_unitig_0_quiver_consensus_4352625_4351483

8. Formylkynurenine hydrolase (rxn02767_c0), EC 3.7.1.3
   H2O + N-Formylkynurenine => H+ + L-Alanine + Formylanthranilate  (cytosol)
   Genes: gnl_DSMZ_unitig_0_quiver_consensus_4352625_4351483

9. 5-hydroxy-L-tryptophan:oxygen 2,3-dioxygenase (indole-decyclizing) (rxn01949_c0), EC 1.13.11.11, 1.13.11.52
   O2 + 5-Hydroxy-L-tryptophan => 5-Hydroxy-N-formylkynurenine  (cytosol)
   Genes: gnl_DSMZ_unitig_0_quiver_consensus_844451_845338

10. 5-hydroxytryptamine:oxygen 2,3-dioxygenase (indole-decyclizing) (rxn02082_c0), EC 1.13.11.11, 1.13.11.52
   O2 + Serotonin => Formyl-5-hydroxykynurenamine  (cytosol)
   Genes: gnl_DSMZ_unitig_0_quiver_consensus_844451_845338

11. melatonin:oxygen 2,3-dioxygenase (indole-decyclizing) (rxn02592_c0), EC 1.13.11.11, 1.13.11.52
   O2 + Melatonin => Formyl-N-acetyl-5-methoxykynurenamine  (cytosol)
   Genes: gnl_DSMZ_unitig_0_quiver_consensus_844451_845338

12. D-tryptophan:oxygen 2,3-oxidoreductase (decyclizing) (rxn05090_c0), EC 1.13.11.11, 1.13.11.52
   O2 + D-Tryptophan => N-Formyl-D-kynurenine  (cytosol)
   Genes: gnl_DSMZ_unitig_0_quiver_consensus_844451_845338

13. Kynureninase (rxn13182_c0), EC 3.7.1.3
   H2O + 3-Hydroxykynurenine => H+ + L-Alanine + 3-Hydroxyanthranilate  (cytosol)
   Genes: gnl_DSMZ_unitig_0_quiver_consensus_4352625_4351483

Genes: gnl_DSMZ_unitig_0_quiver_consensus_844451_845338, gnl_DSMZ_unitig_0_quiver_consensus_4352625_4351483, gnl_DSMZ_unitig_0_quiver_consensus_843775_844401